Inositol phosphate metabolism in Saccharomyces cerevisiae S288C
Subsystem of Model Exported from COBRA Toolbox (hongzhonglu/yeast_GEM_multi_omics_analysis), a genome-scale metabolic model of Saccharomyces cerevisiae S288C. It holds 20 reactions and 6 genes.

1. inositol-1,3,4,5,6-pentakisphosphate 2-kinase (r_0571)
   ATP + myo-inositol 1,3,4,5,6-pentakisphosphate -> ADP + H+ + myo-inositol hexakisphosphate  (cytoplasm)
   Genes: IPK1
   Note: model.S(607,456) curated (PR #222)

2. myo-inositol-1-phosphate synthase (r_0758)
   D-glucose 6-phosphate -> 1D-myo-inositol 1-phosphate  (cytoplasm)
   Genes: INO1

3. myo-inositol 1-phosphatase (r_0757)
   1D-myo-inositol 1-phosphate + H2O -> myo-inositol + phosphate  (cytoplasm)
   Genes: INM2 or INM1

4. PI synthase (1-16:1, 2-16:1), ER membrane (r_2455)
   CDP-diacylglycerol (1-16:1, 2-16:1) + myo-inositol -> 2 H+ + CMP + 1-phosphatidyl-1D-myo-inositol (1-16:1, 2-16:1)  (cytoplasm)
   Genes: PIS1
   Note: model.S(1281,1147) curated (PR #222)

5. PI 4-P 5-kinase (1-16:0, 2-16:1), nucleus (r_2860)
   ATP + H+ + 1-phosphatidyl-1D-myo-inositol 4-phosphate (1-16:0, 2-16:1) -> ADP + 1-phosphatidyl-1D-myo-inositol 4,5-bisphosphate (1-16:0, 2-16:1)  (cytoplasm)
   Genes: MSS4
   Note: model.S(607,1544) curated (PR #222)

6. PI 4-P 5-kinase (1-16:1, 2-16:1), nucleus (r_2861)
   ATP + H+ + 1-phosphatidyl-1D-myo-inositol 4-phosphate (1-16:1, 2-16:1) -> ADP + 1-phosphatidyl-1D-myo-inositol 4,5-bisphosphate (1-16:1, 2-16:1)  (cytoplasm)
   Genes: MSS4
   Note: model.S(607,1545) curated (PR #222)

7. PI 4-P 5-kinase (1-18:0, 2-16:1), nucleus (r_2862)
   ATP + H+ + 1-phosphatidyl-1D-myo-inositol 4-phosphate (1-18:0, 2-16:1) -> ADP + 1-phosphatidyl-1D-myo-inositol 4,5-bisphosphate (1-18:0, 2-16:1)  (cytoplasm)
   Genes: MSS4
   Note: model.S(607,1546) curated (PR #222)

8. PI 4-P 5-kinase (1-18:1, 2-16:1), nucleus (r_2863)
   ATP + H+ + 1-phosphatidyl-1D-myo-inositol 4-phosphate (1-18:1, 2-16:1) -> ADP + 1-phosphatidyl-1D-myo-inositol 4,5-bisphosphate (1-18:1, 2-16:1)  (cytoplasm)
   Genes: MSS4
   Note: model.S(607,1547) curated (PR #222)

9. PI 4-P 5-kinase (1-16:0, 2-18:1), nucleus (r_2864)
   ATP + H+ + 1-phosphatidyl-1D-myo-inositol 4-phosphate (1-16:0, 2-18:1) -> ADP + 1-phosphatidyl-1D-myo-inositol 4,5-bisphosphate (1-16:0, 2-18:1)  (cytoplasm)
   Genes: MSS4
   Note: model.S(607,1548) curated (PR #222)

10. PI 4-P 5-kinase (1-16:1, 2-18:1), nucleus (r_2865)
   ATP + H+ + 1-phosphatidyl-1D-myo-inositol 4-phosphate (1-16:1, 2-18:1) -> ADP + 1-phosphatidyl-1D-myo-inositol 4,5-bisphosphate (1-16:1, 2-18:1)  (cytoplasm)
   Genes: MSS4
   Note: model.S(607,1549) curated (PR #222)

11. PI 4-P 5-kinase (1-18:0, 2-18:1), nucleus (r_2866)
   ATP + H+ + 1-phosphatidyl-1D-myo-inositol 4-phosphate (1-18:0, 2-18:1) -> ADP + 1-phosphatidyl-1D-myo-inositol 4,5-bisphosphate (1-18:0, 2-18:1)  (cytoplasm)
   Genes: MSS4
   Note: model.S(607,1550) curated (PR #222)

12. PI 4-P 5-kinase (1-18:1, 2-18:1), nucleus (r_2867)
   ATP + H+ + 1-phosphatidyl-1D-myo-inositol 4-phosphate (1-18:1, 2-18:1) -> ADP + 1-phosphatidyl-1D-myo-inositol 4,5-bisphosphate (1-18:1, 2-18:1)  (cytoplasm)
   Genes: MSS4
   Note: model.S(607,1551) curated (PR #222)

13. PI 4-P 5-kinase (1-16:0, 2-16:1), cell envelope (r_2868)
   H+ + ATP + 1-phosphatidyl-1D-myo-inositol 4-phosphate (1-16:0, 2-16:1) -> ADP + 1-phosphatidyl-1D-myo-inositol 4,5-bisphosphate (1-16:0, 2-16:1)  (cytoplasm)
   Genes: MSS4
   Note: model.S(600,1552) curated (PR #222)

14. PI 4-P 5-kinase (1-16:1, 2-16:1), cell envelope (r_2869)
   H+ + ATP + 1-phosphatidyl-1D-myo-inositol 4-phosphate (1-16:1, 2-16:1) -> ADP + 1-phosphatidyl-1D-myo-inositol 4,5-bisphosphate (1-16:1, 2-16:1)  (cytoplasm)
   Genes: MSS4
   Note: model.S(600,1553) curated (PR #222)

15. PI 4-P 5-kinase (1-18:0, 2-16:1), cell envelope (r_2870)
   H+ + ATP + 1-phosphatidyl-1D-myo-inositol 4-phosphate (1-18:0, 2-16:1) -> ADP + 1-phosphatidyl-1D-myo-inositol 4,5-bisphosphate (1-18:0, 2-16:1)  (cytoplasm)
   Genes: MSS4
   Note: model.S(600,1554) curated (PR #222)

16. PI 4-P 5-kinase (1-18:1, 2-16:1), cell envelope (r_2871)
   H+ + ATP + 1-phosphatidyl-1D-myo-inositol 4-phosphate (1-18:1, 2-16:1) -> ADP + 1-phosphatidyl-1D-myo-inositol 4,5-bisphosphate (1-18:1, 2-16:1)  (cytoplasm)
   Genes: MSS4
   Note: model.S(600,1555) curated (PR #222)

17. PI 4-P 5-kinase (1-16:0, 2-18:1), cell envelope (r_2872)
   H+ + ATP + 1-phosphatidyl-1D-myo-inositol 4-phosphate (1-16:0, 2-18:1) -> ADP + 1-phosphatidyl-1D-myo-inositol 4,5-bisphosphate (1-16:0, 2-18:1)  (cytoplasm)
   Genes: MSS4
   Note: model.S(600,1556) curated (PR #222)

18. PI 4-P 5-kinase (1-16:1, 2-18:1), cell envelope (r_2873)
   H+ + ATP + 1-phosphatidyl-1D-myo-inositol 4-phosphate (1-16:1, 2-18:1) -> ADP + 1-phosphatidyl-1D-myo-inositol 4,5-bisphosphate (1-16:1, 2-18:1)  (cytoplasm)
   Genes: MSS4
   Note: model.S(600,1557) curated (PR #222)

19. PI 4-P 5-kinase (1-18:0, 2-18:1), cell envelope (r_2874)
   H+ + ATP + 1-phosphatidyl-1D-myo-inositol 4-phosphate (1-18:0, 2-18:1) -> ADP + 1-phosphatidyl-1D-myo-inositol 4,5-bisphosphate (1-18:0, 2-18:1)  (cytoplasm)
   Genes: MSS4
   Note: model.S(600,1558) curated (PR #222)

20. PI 4-P 5-kinase (1-18:1, 2-18:1), cell envelope (r_2875)
   H+ + ATP + 1-phosphatidyl-1D-myo-inositol 4-phosphate (1-18:1, 2-18:1) -> ADP + 1-phosphatidyl-1D-myo-inositol 4,5-bisphosphate (1-18:1, 2-18:1)  (cytoplasm)
   Genes: MSS4
   Note: model.S(600,1559) curated (PR #222)

Genes: IPK1, INM2, INM1, INO1, PIS1, MSS4